One subsystem of SRR9220190.asm1 (Gibbons-Lab/2021_microbiome_course_data), a genome-scale metabolic model of an organism or community that the file does not name: 75 reactions and 2 genes.
The model file names no subsystems; reactions are grouped by the subsystem or pathway that their identifiers have in BiGG, VMH, KEGG or MetaCyc, so a group may be only a fragment of its pathway.

1. N-Acetyl-D-glucosamine transport via diffusion (extracellular to periplasm)
   N-Acetyl-D-glucosamine [extracellular space] ⇌ N-Acetyl-D-glucosamine [periplasm]

2. N-acetyl-D-mannosamine transport via diffusion (extracellular to periplasm)
   N-Acetyl-D-mannosamine [extracellular space] ⇌ N-Acetyl-D-mannosamine [periplasm]

3. N-acetylmuramate transport via diffusion (extracellular to periplasm)
   N-Acetylmuramate [extracellular space] → N-Acetylmuramate [periplasm]

4. Adenine transport via diffusion (extracellular to periplasm)
   Adenine [extracellular space] ⇌ Adenine [periplasm]

5. L-alanine transport via diffusion (extracellular to periplasm)
   L-Alanine [extracellular space] ⇌ L-Alanine [periplasm]

6. GlcNAc-anhMurNAc transport via diffusion (extracellular to periplasm)
   N-Acetyl-D-glucosamine(anhydrous)N-Acetylmuramic acid [extracellular space] ⇌ N-Acetyl-D-glucosamine(anhydrous)N-Acetylmuramic acid [periplasm]

7. Arbutin transport via diffusion (extracellular to periplasm)
   Arbutin [extracellular space] → Arbutin [periplasm]

8. L-arginine transport via diffusion (extracellular to periplasm)
   L-Arginine [extracellular space] ⇌ L-Arginine [periplasm]

9. L-asparagine transport via diffusion (extracellular to periplasm)
   L-Asparagine [extracellular space] ⇌ L-Asparagine [periplasm]

10. Beta-alanine transport via diffusion (extracellular to periplasm)
   Beta-Alanine [extracellular space] ⇌ Beta-Alanine [periplasm]

11. Butyrate transport via diffusion (extracellular to periplasm)
   Butyrate (n-C4:0) [extracellular space] ⇌ Butyrate (n-C4:0) [periplasm]

12. Cadmium (Cd+2) transport via diffusion (extracellular to periplasm)
   Cadmium [extracellular space] ⇌ Cadmium [periplasm]

13. Chitobiose transport via diffusion (extracellular to periplasm)
   N,N'-diacetylchitobiose [extracellular space] ⇌ N,N'-diacetylchitobiose [periplasm]

14. Citrate transport via diffusion (extracellular to periplasm)
   Citrate [extracellular space] ⇌ Citrate [periplasm]

15. Chloramphenicol transport via diffusion (extracellular to periplasm)
   Chloramphenicol [extracellular space] ⇌ Chloramphenicol [periplasm]

16. CO2 transport via diffusion (extracellular to periplasm)
   CO2 [extracellular space] ⇌ CO2 [periplasm]
   Genes: none (spontaneous)

17. L-carnitine transport via diffusion (extracellular to periplasm)
   L-Carnitine [extracellular space] ⇌ L-Carnitine [periplasm]

18. Copper (Cu+1) transport via diffusion (extracellular to periplasm)
   Cu+ [extracellular space] ⇌ Cu+ [periplasm]

19. Cytidine transport via diffusion (extracellular to periplasm)
   Cytidine [extracellular space] ⇌ Cytidine [periplasm]

20. D-serine transport via diffusion (extracellular to periplasm)
   D-Serine [extracellular space] ⇌ D-Serine [periplasm]

21. Ethanolamine transport via diffusion (extracellular)
   Ethanolamine [extracellular space] ⇌ Ethanolamine [periplasm]

22. Iron (II) transport via diffusion (extracellular to periplasm)
   Fe2+ [extracellular space] ⇌ Fe2+ [periplasm]
   Genes: k141_678_16

23. D-fructose transport via diffusion (extracellular to periplasm)
   D-Fructose [extracellular space] ⇌ D-Fructose [periplasm]

24. Glycero-3-phosphocholine transport via diffusion (extracellular to periplasm)
   Sn-Glycero-3-phosphocholine [extracellular space] ⇌ Sn-Glycero-3-phosphocholine [periplasm]

25. Glycero-3-phosphoethanolamine transport via diffusion (extracellular to periplasm)
   Sn-Glycero-3-phosphoethanolamine [extracellular space] ⇌ Sn-Glycero-3-phosphoethanolamine [periplasm]

26. Glycero-3-phospho-1-inositol transport via diffusion (extracellular to periplasm)
   Sn-Glycero-3-phospho-1-inositol [extracellular space] ⇌ Sn-Glycero-3-phospho-1-inositol [periplasm]

27. Glycerophosphserine transport via diffusion (extracellular to periplasm)
   Glycerophosphoserine [extracellular space] ⇌ Glycerophosphoserine [periplasm]

28. D-galactonate transport via diffusion (extracellular to periplasm)
   D-Galactonate [extracellular space] ⇌ D-Galactonate [periplasm]

29. D-galactarte transport via diffusion (extracellular to periplasm)
   D-Galactarate [extracellular space] ⇌ D-Galactarate [periplasm]

30. D-glucosamine transport via diffusion (extracellular to periplasm)
   D-Glucosamine [extracellular space] ⇌ D-Glucosamine [periplasm]

31. D-glucarate transport via diffusion (extracellular to periplasm)
   D-Glucarate [extracellular space] ⇌ D-Glucarate [periplasm]

32. D-glucuronat transport via diffusion (extracellular to periplasm)
   D-Glucuronate [extracellular space] ⇌ D-Glucuronate [periplasm]

33. L-glutamine transport via diffusion (extracellular to periplasm)
   L-Glutamine [extracellular space] ⇌ L-Glutamine [periplasm]

34. L-glutamate transport via diffusion (extracellular to periplasm)
   L-Glutamate [extracellular space] ⇌ L-Glutamate [periplasm]

35. Glycine betaine transport via diffusion (extracellular to periplasm)
   Glycine betaine [extracellular space] ⇌ Glycine betaine [periplasm]

36. Glycerol-2-phosphate transport via diffusion (extracellular to periplasm)
   Glycerol 2-phosphate [extracellular space] ⇌ Glycerol 2-phosphate [periplasm]

37. D-glycerate transport via diffusion (extracellular to periplasm)
   (R)-Glycerate [extracellular space] ⇌ (R)-Glycerate [periplasm]

38. H2O transport via diffusion (extracellular to periplasm)
   H2O [extracellular space] ⇌ H2O [periplasm]
   Genes: none (spontaneous)

39. L-histidine transport via diffusion (extracellular to periplasm)
   L-Histidine [extracellular space] ⇌ L-Histidine [periplasm]

40. Citrate transport via diffusion extracellular to periplasm
   Isocitrate [extracellular space] ⇌ Isocitrate [periplasm]

41. L-alanyl-L-glutamate transport via diffusion (extracellular to periplasm)
   L-alanine-L-glutamate [extracellular space] ⇌ L-alanine-L-glutamate [periplasm]

42. L-lysine transport via diffusion (extracellular to periplasm)
   L-Lysine [extracellular space] ⇌ L-Lysine [periplasm]

43. Malate transport via diffusion (extracellular to periplasm)
   L-Malate [extracellular space] ⇌ L-Malate [periplasm]

44. 2-O-alpha-mannosyl-D-glycerate transport via diffusion (extracellular to periplasm)
   2(alpha-D-Mannosyl)-D-glycerate [extracellular space] ⇌ 2(alpha-D-Mannosyl)-D-glycerate [periplasm]

45. D-mannose transport via diffusion (extracellular to periplasm)
   D-Mannose [extracellular space] ⇌ D-Mannose [periplasm]

46. Magnesium (Mg+2) transport via diffusion (extracellular to periplasm)
   Magnesium [extracellular space] ⇌ Magnesium [periplasm]

47. Nitrious oxide transport via diffusion (extracellular to periplasm)
   Nitrous oxide [extracellular space] ⇌ Nitrous oxide [periplasm]

48. Ammonia transport via diffusion (extracellular to periplasm)
   Ammonium [extracellular space] ⇌ Ammonium [periplasm]
   Genes: none (spontaneous)

49. Nickel transport via diffusion (extracellular to periplasm)
   Nickel [extracellular space] ⇌ Nickel [periplasm]

50. Nitrate transport via diffusion (extracellular to periplasm)
   Nitrate [extracellular space] ⇌ Nitrate [periplasm]

51. Oxygen transport via diffusion (extracellular to periplasm)
   O2 [extracellular space] ⇌ O2 [periplasm]
   Genes: none (spontaneous)

52. Phenethylacetaldehyde transport via diffusion (extracellular to periplasm)
   Phenylacetaldehyde [extracellular space] ⇌ Phenylacetaldehyde [periplasm]

53. Phenethylamine transport via diffusion (extracellular to periplasm)
   Phenethylamine [extracellular space] ⇌ Phenethylamine [periplasm]

54. L-phenylalanine transport via diffusion (extracellular to periplasm)
   L-Phenylalanine [extracellular space] ⇌ L-Phenylalanine [periplasm]

55. L-proline transport via diffusion (extracellular to periplasm)
   L-Proline [extracellular space] ⇌ L-Proline [periplasm]

56. Putrescine transport via diffusion (extracellular to periplasm)
   Putrescine [extracellular space] ⇌ Putrescine [periplasm]

57. Ribose transport via diffusion (extracellular to periplasm)
   D-Ribose [extracellular space] ⇌ D-Ribose [periplasm]

58. Selenate transport via diffusion (extracellular to periplasm)
   Selenate [extracellular space] ⇌ Selenate [periplasm]

59. L-serine transport via diffusion (extracellular to periplasm)
   L-Serine [extracellular space] ⇌ L-Serine [periplasm]

60. Selenite transport via diffusion (extracellular to periplasm)
   Selenite [extracellular space] ⇌ Selenite [periplasm]

61. Sulfite transport via diffusion (extracellular to periplasm)
   Sulfite [extracellular space] ⇌ Sulfite [periplasm]

62. Sulfate transport via diffusion (extracellular to periplasm)
   Sulfate [extracellular space] ⇌ Sulfate [periplasm]
   Genes: k141_7_42

63. Spermidine transport via diffusion (extracellular to periplasm)
   Spermidine [extracellular space] ⇌ Spermidine [periplasm]

64. Sucrose transport transport via diffusion (extracellular to periplasm)
   Sucrose [extracellular space] ⇌ Sucrose [periplasm]

65. Thymidine transport via diffusion (extracellular to periplasm)
   Thymidine [extracellular space] ⇌ Thymidine [periplasm]

66. L-threonine transport via diffusion (extracellular to periplasm)
   L-Threonine [extracellular space] ⇌ L-Threonine [periplasm]

67. Trehalose transport via diffusion (extracellular to periplasm)
   Trehalose [extracellular space] ⇌ Trehalose [periplasm]

68. L-tryptophan transport via diffusion (extracellular to periplasm)
   L-Tryptophan [extracellular space] ⇌ L-Tryptophan [periplasm]

69. Thiosulfate transport via diffusion (extracellular to periplasm)
   Thiosulfate [extracellular space] ⇌ Thiosulfate [periplasm]

70. Tetracycline transport via diffusion (extracellular to periplasm)
   Tetracycline [extracellular space] ⇌ Tetracycline [periplasm]

71. L-tyrosine transport via diffusion (extracellular to periplasm)
   L-Tyrosine [extracellular space] ⇌ L-Tyrosine [periplasm]

72. Uric acid transport
   Urate [extracellular space] ⇌ Urate [periplasm]

73. Uracil transport via diffusion (extracellular to periplasm)
   Uracil [extracellular space] ⇌ Uracil [periplasm]

74. Xanthine transport via diffusion (extracellular to periplasm)
   Xanthine [extracellular space] ⇌ Xanthine [periplasm]

75. D-xylose transport via diffusion (extracellular to periplasm)
   D-Xylose [extracellular space] ⇌ D-Xylose [periplasm]

Genes: k141_678_16, k141_7_42

Subsystem: Transport, Outer Membrane Porin